Swainston2016 - Reconstruction of human metabolic network (Recon 2.2) (WalhoutLab/eFPA): Chondroitin sulfate degradation
Organism: an organism or community that the file does not name
44 reactions and 10 genes.

reaction | equation | compartment | EC | gene rule | PMID
chondroitin sulfate A proteoglycan protease, lysosome (endosome) | chondroitin sulfate A (GalNAc4S-GlcA) proteoglycan + H2O → protein-linked serine residue (glycosaminoglycan attachment site) + chondroitin sulfate A (GalNAc4S-GlcA), free chain | lysosome | - | - | -
beta-N-acetylhexosaminidase A, lysosomal | chondroitin sulfate A (GalNAc4S-GlcA), free chain + 2 H2O → N-acetyl-D-galactosamine + chondroitin sulfate A (GalNAc4S-GlcA), degradation product 2 + H+ + sulfate | lysosome | - | (HGNC:4878 and HGNC:4879) or HGNC:4878 | -
beta-glucuronidase, lysosomal | chondroitin sulfate A (GalNAc4S-GlcA), degradation product 2 + H2O → chondroitin sulfate A (GalNAc4S-GlcA), degradation product 3 + D-glucuronate | lysosome | 3.2.1.31 | HGNC:4696 | -
N-acetylgalactosamine-4-sulfatase, lysosomal | chondroitin sulfate A (GalNAc4S-GlcA), degradation product 3 + H2O ⇌ chondroitin sulfate A (GalNAc4S-GlcA), degradation product 4 + H+ + sulfate | lysosome | 3.1.6.12 | HGNC:714 | -
beta-N-acetylhexosaminidase, lysosomal | chondroitin sulfate A (GalNAc4S-GlcA), degradation product 4 + H2O → N-acetyl-D-galactosamine + chondroitin sulfate A (GalNAc4S-GlcA), degradation product 5 | lysosome | 3.2.1.52 | (HGNC:4878 and HGNC:4879) or HGNC:4878 or HGNC:4879 | -
degradation of proteoglycan linkage region, lysosomal | chondroitin sulfate A (GalNAc4S-GlcA), degradation product 5 + 4 H2O → 2 D-galactose + D-glucuronate + H+ + sulfate + aldehydo-D-xylose | lysosome | - | - | -
N-acetylgalactosamine-4-sulfatase, lysosomal | chondroitin sulfate A (GalNAc4S-GlcA), free chain + H2O ⇌ chondroitin sulfate A (GalNAc4S-GlcA), degradation product 1 + H+ + sulfate | lysosome | 3.1.6.12 | HGNC:714 | -
beta-N-acetylhexosaminidase, lysosomal | chondroitin sulfate A (GalNAc4S-GlcA), degradation product 1 + H2O → N-acetyl-D-galactosamine + chondroitin sulfate A (GalNAc4S-GlcA), degradation product 2 | lysosome | 3.2.1.52 | (HGNC:4878 and HGNC:4879) or HGNC:4878 or HGNC:4879 | -
N-acetylgalactosamine-4-sulfatase, lysosomal | chondroitin sulfate B / dermatan sulfate (IdoA2S-GalNAc4S), free chain + H2O ⇌ chondroitin sulfate B / dermatan sulfate (IdoA2S-GalNAc4S), degradation product 1 + H+ + sulfate | lysosome | 3.1.6.12 | HGNC:714 | -
beta-N-acetylhexosaminidase, lysosomal | chondroitin sulfate B / dermatan sulfate (IdoA2S-GalNAc4S), degradation product 1 + H2O → N-acetyl-D-galactosamine + chondroitin sulfate B / dermatan sulfate (IdoA2S-GalNAc4S), degradation product 2 | lysosome | 3.2.1.52 | (HGNC:4878 and HGNC:4879) or HGNC:4878 or HGNC:4879 | -
iduronate-2-sulfatase, lysosomal | chondroitin sulfate B / dermatan sulfate (IdoA2S-GalNAc4S), degradation product 2 + H2O → chondroitin sulfate B / dermatan sulfate (IdoA2S-GalNAc4S), degradation product 3 + H+ + sulfate | lysosome | 3.1.6.13 | HGNC:5389 | -
alpha-L-iduronidase, lysosomal | chondroitin sulfate B / dermatan sulfate (IdoA2S-GalNAc4S), degradation product 3 + H2O → chondroitin sulfate A (GalNAc4S-GlcA), degradation product 3 + aldehydo-L-iduronate | lysosome | 3.2.1.76 | HGNC:5391 | -
N-acetylgalactosamine-4-sulfatase, lysosomal | chondroitin sulfate E (GalNAc4,6diS-GlcA), free chain + H2O ⇌ chondroitin sulfate E (GalNAc4,6diS-GlcA), degradation product 1 + H+ + sulfate | lysosome | 3.1.6.12 | HGNC:714 | -
N-acetylgalactosamine-6-sulfatase, lysosomal | chondroitin sulfate E (GalNAc4,6diS-GlcA), degradation product 1 + H2O ⇌ chondroitin sulfate E (GalNAc4,6diS-GlcA), degradation product 2 + H+ + sulfate | lysosome | 3.1.6.4 | HGNC:4122 and HGNC:4298 and HGNC:7758 and HGNC:9251 | -
beta-N-acetylhexosaminidase, lysosomal | chondroitin sulfate E (GalNAc4,6diS-GlcA), degradation product 2 + H2O → N-acetyl-D-galactosamine + chondroitin sulfate E (GalNAc4,6diS-GlcA), degradation product 3 | lysosome | 3.2.1.52 | (HGNC:4878 and HGNC:4879) or HGNC:4878 or HGNC:4879 | -
beta-glucuronidase, lysosomal | chondroitin sulfate E (GalNAc4,6diS-GlcA), degradation product 3 + H2O → chondroitin sulfate E (GalNAc4,6diS-GlcA), degradation product 4 + D-glucuronate | lysosome | 3.2.1.31 | HGNC:4696 | -
beta-N-acetylhexosaminidase A, lysosomal | chondroitin sulfate E (GalNAc4,6diS-GlcA), degradation product 4 + 3 H2O → N-acetyl-D-galactosamine + chondroitin sulfate E (GalNAc4,6diS-GlcA), degradation product 7 + 2 H+ + 2 sulfate | lysosome | - | (HGNC:4878 and HGNC:4879) or HGNC:4878 | -
degradation of proteoglycan linkage region, lysosomal | chondroitin sulfate E (GalNAc4,6diS-GlcA), degradation product 7 + 5 H2O → 2 D-galactose + D-glucuronate + 2 H+ + 2 sulfate + aldehydo-D-xylose | lysosome | - | - | -
N-acetylgalactosamine-4-sulfatase, lysosomal | chondroitin sulfate E (GalNAc4,6diS-GlcA), degradation product 4 + H2O ⇌ chondroitin sulfate E (GalNAc4,6diS-GlcA), degradation product 5 + H+ + sulfate | lysosome | 3.1.6.12 | HGNC:714 | -
N-acetylgalactosamine-6-sulfatase, lysosomal | chondroitin sulfate E (GalNAc4,6diS-GlcA), degradation product 5 + H2O ⇌ chondroitin sulfate E (GalNAc4,6diS-GlcA), degradation product 6 + H+ + sulfate | lysosome | 3.1.6.4 | HGNC:4122 and HGNC:4298 and HGNC:7758 and HGNC:9251 | -
beta-N-acetylhexosaminidase, lysosomal | chondroitin sulfate E (GalNAc4,6diS-GlcA), degradation product 6 + H2O → N-acetyl-D-galactosamine + chondroitin sulfate E (GalNAc4,6diS-GlcA), degradation product 7 | lysosome | 3.2.1.52 | (HGNC:4878 and HGNC:4879) or HGNC:4878 or HGNC:4879 | -
N-acetylgalactosamine-6-sulfatase, lysosomal | chondroitin sulfate C (GalNAc6S-GlcA), free chain + H2O ⇌ chondroitin sulfate C (GalNAc6S-GlcA), degradation product 1 + H+ + sulfate | lysosome | 3.1.6.4 | HGNC:4122 and HGNC:4298 and HGNC:7758 and HGNC:9251 | -
beta-N-acetylhexosaminidase, lysosomal | chondroitin sulfate C (GalNAc6S-GlcA), degradation product 1 + H2O → N-acetyl-D-galactosamine + chondroitin sulfate C (GalNAc6S-GlcA), degradation product 2 | lysosome | 3.2.1.52 | (HGNC:4878 and HGNC:4879) or HGNC:4878 or HGNC:4879 | -
beta-glucuronidase, lysosomal | chondroitin sulfate C (GalNAc6S-GlcA), degradation product 2 + H2O → chondroitin sulfate C (GalNAc6S-GlcA), degradation product 3 + D-glucuronate | lysosome | 3.2.1.31 | HGNC:4696 | -
beta-N-acetylhexosaminidase A, lysosomal | chondroitin sulfate C (GalNAc6S-GlcA), degradation product 3 + 2 H2O → N-acetyl-D-galactosamine + chondroitin sulfate C (GalNAc6S-GlcA), degradation product 5 + H+ + sulfate | lysosome | - | (HGNC:4878 and HGNC:4879) or HGNC:4878 | -
degradation of proteoglycan linkage region, lysosomal | chondroitin sulfate C (GalNAc6S-GlcA), degradation product 5 + 4 H2O → 2 D-galactose + D-glucuronate + H+ + sulfate + aldehydo-D-xylose | lysosome | - | - | -
N-acetylgalactosamine-6-sulfatase, lysosomal | chondroitin sulfate C (GalNAc6S-GlcA), degradation product 3 + H2O ⇌ chondroitin sulfate C (GalNAc6S-GlcA), degradation product 4 + H+ + sulfate | lysosome | 3.1.6.4 | HGNC:4122 and HGNC:4298 and HGNC:7758 and HGNC:9251 | -
beta-N-acetylhexosaminidase, lysosomal | chondroitin sulfate C (GalNAc6S-GlcA), degradation product 4 + H2O → N-acetyl-D-galactosamine + chondroitin sulfate C (GalNAc6S-GlcA), degradation product 5 | lysosome | 3.2.1.52 | (HGNC:4878 and HGNC:4879) or HGNC:4878 or HGNC:4879 | -
N-acetylgalactosamine-6-sulfatase, lysosomal | chondroitin sulfate D (GlcNAc6S-GlcA2S), free chain + H2O ⇌ chondroitin sulfate D (GlcNAc6S-GlcA2S), degradation product 1 + H+ + sulfate | lysosome | 3.1.6.4 | HGNC:4122 and HGNC:4298 and HGNC:7758 and HGNC:9251 | -
beta-N-acetylhexosaminidase, lysosomal | chondroitin sulfate D (GlcNAc6S-GlcA2S), degradation product 1 + H2O → N-acetyl-D-galactosamine + chondroitin sulfate D (GlcNAc6S-GlcA2S), degradation product 2 | lysosome | 3.2.1.52 | (HGNC:4878 and HGNC:4879) or HGNC:4878 or HGNC:4879 | -
glucuronate-2-sulfatase, lysosomal | chondroitin sulfate D (GlcNAc6S-GlcA2S), degradation product 2 + H2O → chondroitin sulfate D (GlcNAc6S-GlcA2S), degradation product 3 + H+ + sulfate | lysosome | 3.1.6.18 | - | -
beta-glucuronidase, lysosomal | chondroitin sulfate D (GlcNAc6S-GlcA2S), degradation product 3 + H2O → chondroitin sulfate D (GlcNAc6S-GlcA2S), degradation product 4 + D-glucuronate | lysosome | 3.2.1.31 | HGNC:4696 | -
beta-N-acetylhexosaminidase A, lysosomal | chondroitin sulfate D (GlcNAc6S-GlcA2S), degradation product 4 + 2 H2O → N-acetyl-D-galactosamine + chondroitin sulfate D (GlcNAc6S-GlcA2S), degradation product 6 + H+ + sulfate | lysosome | - | (HGNC:4878 and HGNC:4879) or HGNC:4878 | -
glucuronate-2-sulfatase, lysosomal | chondroitin sulfate D (GlcNAc6S-GlcA2S), degradation product 6 + H2O → chondroitin sulfate C (GalNAc6S-GlcA), degradation product 5 + H+ + sulfate | lysosome | 3.1.6.18 | - | -
N-acetylgalactosamine-6-sulfatase, lysosomal | chondroitin sulfate D (GlcNAc6S-GlcA2S), degradation product 4 + H2O ⇌ chondroitin sulfate D (GlcNAc6S-GlcA2S), degradation product 5 + H+ + sulfate | lysosome | 3.1.6.4 | HGNC:4122 and HGNC:4298 and HGNC:7758 and HGNC:9251 | -
beta-N-acetylhexosaminidase, lysosomal | chondroitin sulfate D (GlcNAc6S-GlcA2S), degradation product 5 + H2O → N-acetyl-D-galactosamine + chondroitin sulfate D (GlcNAc6S-GlcA2S), degradation product 6 | lysosome | 3.2.1.52 | (HGNC:4878 and HGNC:4879) or HGNC:4878 or HGNC:4879 | -
chondroitin sulfate B proteoglycan protease, lysosome (endosome) | chondroitin sulfate B / dermatan sulfate (IdoA2S-GalNAc4S) proteoglycan + H2O → protein-linked serine residue (glycosaminoglycan attachment site) + chondroitin sulfate B / dermatan sulfate (IdoA2S-GalNAc4S), free chain | lysosome | - | - | -
beta-N-acetylhexosaminidase A, lysosomal | chondroitin sulfate B / dermatan sulfate (IdoA2S-GalNAc4S), free chain + 2 H2O → N-acetyl-D-galactosamine + chondroitin sulfate B / dermatan sulfate (IdoA2S-GalNAc4S), degradation product 2 + H+ + sulfate | lysosome | - | (HGNC:4878 and HGNC:4879) or HGNC:4878 | -
chondroitin sulfate C proteoglycan protease, lysosome (endosome) | chondroitin sulfate C (GalNAc6S-GlcA) proteoglycan + H2O → protein-linked serine residue (glycosaminoglycan attachment site) + chondroitin sulfate C (GalNAc6S-GlcA), free chain | lysosome | - | - | -
beta-N-acetylhexosaminidase A, lysosomal | chondroitin sulfate C (GalNAc6S-GlcA), free chain + 2 H2O → N-acetyl-D-galactosamine + chondroitin sulfate C (GalNAc6S-GlcA), degradation product 2 + H+ + sulfate | lysosome | - | (HGNC:4878 and HGNC:4879) or HGNC:4878 | -
chondroitin sulfate D proteoglycan protease, lysosome (endosome) | chondroitin sulfate D (GlcNAc6S-GlcA2S) proteoglycan + H2O → protein-linked serine residue (glycosaminoglycan attachment site) + chondroitin sulfate D (GlcNAc6S-GlcA2S), free chain | lysosome | - | - | -
beta-N-acetylhexosaminidase A, lysosomal | chondroitin sulfate D (GlcNAc6S-GlcA2S), free chain + 2 H2O → N-acetyl-D-galactosamine + chondroitin sulfate D (GlcNAc6S-GlcA2S), degradation product 2 + H+ + sulfate | lysosome | - | (HGNC:4878 and HGNC:4879) or HGNC:4878 | -
chondroitin sulfate E proteoglycan protease, lysosome (endosome) | chondroitin sulfate E (GalNAc4,6diS-GlcA) proteoglycan + H2O → protein-linked serine residue (glycosaminoglycan attachment site) + chondroitin sulfate E (GalNAc4,6diS-GlcA), free chain | lysosome | - | - | -
beta-N-acetylhexosaminidase A, lysosomal | chondroitin sulfate E (GalNAc4,6diS-GlcA), free chain + 3 H2O → N-acetyl-D-galactosamine + chondroitin sulfate E (GalNAc4,6diS-GlcA), degradation product 3 + 2 H+ + 2 sulfate | lysosome | - | (HGNC:4878 and HGNC:4879) or HGNC:4878 | -

Genes: HGNC:4696, HGNC:5391, HGNC:4878, HGNC:4879, HGNC:5389, HGNC:714, HGNC:4122, HGNC:4298, HGNC:7758, HGNC:9251